# Cardiolipin Biosynthesis CL(13:0/20:0/i-22:0/i-22:0) (PW197585)

Organism: Homo sapiens
Category: Metabolic

## Summary
Cardiolipin (CL) is an important component of the inner mitochondrial membrane where it constitutes about 20% of the total lipid composition. It is essential for the optimal function of numerous enzymes that are involved in mitochondrial energy metabolism (Wikipedia). Cardiolipin biosynthesis occurs mainly in the mitochondria, but there also exists an alternative synthesis route for CDP-diacylglycerol that takes place in the endoplasmic reticulum. This second route may supplement this pathway. All membrane-localized enzymes are coloured dark green in the image. First, dihydroxyacetone phosphate (or glycerone phosphate) from glycolysis is used by the cytosolic enzyme glycerol-3-phosphate dehydrogenase [NAD(+)] to synthesize sn-glycerol 3-phosphate. Second, the mitochondrial outer membrane enzyme glycerol-3-phosphate acyltransferase esterifies an acyl-group to the sn-1 position of sn-glycerol 3-phosphate to form 1-acyl-sn-glycerol 3-phosphate (lysophosphatidic acid or LPA). Third, the enzyme 1-acyl-sn-glycerol-3-phosphate acyltransferase converts LPA into phosphatidic acid (PA or 1,2-diacyl-sn-glycerol 3-phosphate) by esterifying an acyl-group to the sn-2 position of the glycerol backbone. PA is then transferred to the inner mitochondrial membrane to continue cardiolipin synthesis. Fourth, magnesium-dependent phosphatidate cytidylyltransferase catalyzes the conversion of PA into CDP-diacylglycerol. Fifth, CDP-diacylglycerol--glycerol-3-phosphate 3-phosphatidyltransferase synthesizes phosphatidylglycerophosphate (PGP). Sixth, phosphatidylglycerophosphatase and protein-tyrosine phosphatase dephosphorylates PGP to form phosphatidylglycerol (PG). Last, cardiolipin synthase catalyzes the synthesis of cardiolipin by transferring a phosphatidyl group from a second CDP-diacylglycerol to PG. It requires a divalent metal cation cofactor.

## Reactions among these elements
1. Dihydroxyacetone phosphate + NADH => Glycerol 3-phosphate + NAD; enzyme: Glycerol-3-phosphate dehydrogenase [NAD(+)], cytoplasmic (GPD1)

## Proteins
Glycerol-3-phosphate dehydrogenase [NAD(+)], cytoplasmic (GPD1, P21695); 1-Acyl-sn-glycerol-3-phosphate acyltransferase epsilon (AGPAT5, Q9NUQ2); Phosphatidate cytidylyltransferase 2 (CDS2, O95674); CDP-diacylglycerol--glycerol-3-phosphate 3-phosphatidyltransferase, mitochondrial (PGS1, Q32NB8); Phosphatidylglycerophosphatase and protein-tyrosine phosphatase 1 (PTPMT1, Q8WUK0); Cardiolipin synthase (CRLS1, Q9UJA2); Glycerol-3-phosphate acyltransferase

## Genes in the diagram
GPAM

## Metabolites
CDP-DG(i-22:0/i-22:0); Coenzyme A; Cytidine monophosphate; Cytidine triphosphate; Dihydroxyacetone phosphate; Eicosanoyl-CoA; Glycerol 3-phosphate; Hydrogen Ion; NAD; NADH; PG(16:0/16:0); Phosphate; Pyrophosphate; Tridecanoyl-CoA; Water

## References
PMID 16678169, PMID 21173190, PMID 22409430, PMID 18238778